# Chloroalkane and chloroalkene degradation - Psychrobacter sp. G
KEGG pathway pso00625
Organism: Psychrobacter sp. G (Prokaryotes > Bacteria > other Gammaproteobacteria > Psychrobacter)
Projected from a reference pathway through KEGG orthologs, so not all of it need apply to this organism.
Class: Metabolism > Xenobiotics biodegradation and metabolism

Reactions
- 1,2-Dichloroethane => 2-Chloroethanol. 1,2-Dichloroethane + H2O <=> 2-Chloroethanol + Hydrochloric acid (R05284, EC 3.8.1.5). Catalysed by haloalkane dehalogenase: PSYCG_06610.
- Chloroacetaldehyde => Chloroacetic acid. Chloroacetaldehyde + NAD+ + H2O <=> Chloroacetic acid + NADH + H+ (R05286, EC 1.2.1.3). Catalysed by aldehyde dehydrogenase (NAD+): PSYCG_05320.
- Chloroacetic acid => Glycolate. Chloroacetic acid + H2O <=> Glycolate + Hydrochloric acid (R05287, EC 3.8.1.2). Catalysed by 2-haloacid dehalogenase: PSYCG_05080.
- trans-1,3-Dichloropropene => trans-3-Chloro-2-propene-1-ol. trans-1,3-Dichloropropene + H2O <=> trans-3-Chloro-2-propene-1-ol + Hydrochloric acid (R05367, EC 3.8.1.5). Catalysed by haloalkane dehalogenase: PSYCG_06610.
- trans-3-Chloro-2-propene-1-ol => trans-3-Chloroallyl aldehyde. trans-3-Chloro-2-propene-1-ol + NAD+ <=> trans-3-Chloroallyl aldehyde + NADH + H+ (R05233, EC 1.1.1.1). Catalysed by S-(hydroxymethyl)glutathione dehydrogenase / alcohol dehydrogenase: PSYCG_10550.
- trans-3-Chloroallyl aldehyde => trans-3-Chloroacrylic acid. trans-3-Chloroallyl aldehyde + H2O <=> trans-3-Chloroacrylic acid + 2 H+ (R05237, EC 1.2.1.3). Catalysed by aldehyde dehydrogenase (NAD+): PSYCG_05320.
- cis-1,3-Dichloropropene => cis-3-Chloro-2-propene-1-ol. cis-1,3-Dichloropropene + H2O <=> cis-3-Chloro-2-propene-1-ol + Hydrochloric acid (R05368, EC 3.8.1.5). Catalysed by haloalkane dehalogenase: PSYCG_06610.
- cis-3-Chloro-2-propene-1-ol => cis-3-Chloroallyl aldehyde. cis-3-Chloro-2-propene-1-ol + NAD+ <=> cis-3-Chloroallyl aldehyde + NADH + H+ (R05234, EC 1.1.1.1). Catalysed by S-(hydroxymethyl)glutathione dehydrogenase / alcohol dehydrogenase: PSYCG_10550.
- cis-3-Chloroallyl aldehyde => cis-3-Chloroacrylic acid. cis-3-Chloroallyl aldehyde + H2O <=> cis-3-Chloroacrylic acid + 2 H+ (R05238, EC 1.2.1.3). Catalysed by aldehyde dehydrogenase (NAD+): PSYCG_05320.
